One subsystem of Path2Models BMID000000141748, a genome-scale metabolic model of Microbacterium testaceum (strain StLB037): 2 reactions and 4 genes.
The model assigns no subsystems; reactions are grouped by the KEGG pathway of their KEGG reaction, so a group may be only a fragment of its pathway. Arrows are two-way because the pipeline did not curate directions.

1. Penicillin hydrolase, EC 3.5.2.6
   H2O + penicillin <=> penicilloic acid  (intracellular)
   Genes: MTES_1815

2. Cephalosporin-C acetylhdrolase, EC 3.1.1.41
   H(+) + deacetylcephalosporin C(1-) + acetate <=> cephalosporin C(1-) + H2O  (intracellular)
   Genes: MTES_1950 or MTES_2053 or MTES_2054

Genes: MTES_1815, MTES_1950, MTES_2053, MTES_2054

Subsystem: Penicillin and cephalosporin biosynthesis